Gut microbiome atlas model msp_0963c: Thiamine metabolism
Organism: Campylobacter hominis (metagenomic species pangenome msp_0963c)
10 reactions.
The model file names no subsystems; reactions are grouped by the subsystem or pathway that their identifiers have in BiGG, VMH, KEGG or MetaCyc, so a group may be only a fragment of its pathway.

1. ATP:4-amino-5-hydroxymethyl-2-methylpyrimidine 5-phosphotransferase, EC 2.7.1.49
   ATP + Toxopyrimidine → ADP + 4-Amino-5-phosphomethyl-2-methylpyrimidine  (cytosol)

2. ATP:4-amino-2-methyl-5-phosphomethylpyrimidine phosphotransferase, EC 2.7.4.7
   ATP + 4-Amino-5-phosphomethyl-2-methylpyrimidine ⇌ ADP + 4-Amino-2-methyl-5-diphosphomethylpyrimidine  (cytosol)

3. 2-Methyl-4-amino-5-hydroxymethylpyrimidine-diphosphate:4-methyl-5-, EC 2.5.1.3
   H+ + 4-Methyl-5--2-phosphoethyl-thiazole + 4-Amino-2-methyl-5-diphosphomethylpyrimidine ⇌ PPi + Thiamine phosphate  (cytosol)

4. ATP:thiamin-phosphate phosphotransferase, EC 2.7.4.16
   ATP + Thiamine phosphate ⇌ ADP + TPP  (cytosol)

5. Thiamin diphosphate phosphohydrolase, EC 3.6.1.15
   H2O + TPP → Phosphate + H+ + Thiamine phosphate  (cytosol)

6. thiamin phosphatase, extracellular, EC 3.1.3.-, 3.1.3.2
   H2O + Thiamine phosphate → Phosphate + H+ + Thiamin  (cytosol)

7. ATP:thiamin pyrophosphotransferase, EC 2.7.6.2
   ATP + Thiamin → AMP + TPP  (cytosol)

8. ATP:thiamin pyrophosphotransferase, EC 2.7.4.15, 2.7.6.2
   ATP + TPP ⇌ ADP + Thiamin triphosphate  (cytosol)

9. 1-Deoxy-D-xylulose-5-phosphate pyruvate-lyase (carboxylating), EC 2.2.1.7
   Pyruvate + H+ + Glyceraldehyde3-phosphate → CO2 + 1-deoxy-D-xylulose5-phosphate  (cytosol)

10. L-cysteine:[ThiI] sulfurtransferase, EC 2.8.1.7
   L-Cysteine + C15811 ⇌ L-Alanine + C15812  (cytosol)